Exchange and demand reactions in Blattabacterium sp. (Cryptocercus punctulatus) str. Cpu
Subsystem of KBase model GCF_000236405.1, a genome-scale metabolic model of Blattabacterium sp. (Cryptocercus punctulatus) str. Cpu. It holds 24 reactions.

Boundary reactions, extracellular space, leaves the system: CO2; Nicotinamide ribonucleotide; Glycerol; L-Glutamate; PPi.

Boundary reactions, extracellular space, both ways: Fe2+; Co2+; Zn2+; Mg; Cl-; Mn2+; fe3; D-Glucose; NH3; Na+; Phosphate; Ca2+; K+; O2; H+; H2O; Cu2+; Sulfate.

Boundary reactions, cytosol, leaves the system: Biomass.